One subsystem of Path2Models BMID000000142074, a genome-scale metabolic model of Chlamydophila psittaci (strain ATCC VR-125 / 6BC): 7 reactions and 5 genes.
The model assigns no subsystems; reactions are grouped by the KEGG pathway of their KEGG reaction, so a group may be only a fragment of its pathway. Arrows are two-way because the pipeline did not curate directions.

reaction | equation | compartment | EC | gene rule | PMID
ATP:dephospho-CoA 3'-phosphotransferase | H(+) + CoA + ADP <-> ATP + 3'-dephospho-CoA(2-) | intracellular | 2.7.1.24 | coaE [G5O_0149] or MetaCyc_GC1A_806_MONOMER | -
ATP:pantetheine-4'-phosphate adenylyltransferase | H(+) + ATP + D-pantetheine 4'-phosphate <-> diphosphate(3-) + 3'-dephospho-CoA(2-) | intracellular | 2.7.7.3 | - | -
(R)-4'-Phosphopantothenate:L-cysteine ligase | (R)-4'-phosphopantothenate + L-cysteine zwitterion + CTP(3-) <-> H(+) + diphosphate(3-) + CMP + N-[(R)-4-phosphonatopantothenoyl]-L-cysteinate | intracellular | 6.3.2.5 | - | -
N-[(R)-4'-Phosphopantothenoyl]-L-cysteine carboxy-lyase | H(+) + N-[(R)-4-phosphonatopantothenoyl]-L-cysteinate <-> CO(2) + D-pantetheine 4'-phosphate | intracellular | 4.1.1.36 | - | -
[Acyl-carrier-protein] 4'-pantetheine-phosphohydrolase | H2O + holo-[acyl-carrier protein] <-> apo-[acyl-carrier protein] + D-pantetheine 4'-phosphate | intracellular | 3.1.4.14 | - | -
CoA:apo-[acyl-carrier-protein] pantetheinephosphotransferase | CoA + apo-[acyl-carrier protein] <-> adenosine 3',5'-bisphosphate + holo-[acyl-carrier protein] | intracellular | 2.7.8.-, 2.7.8.7 | acpS [G5O_0505] or MetaCyc_GC1A_295_MONOMER | -
L-Valine:2-oxoglutarate aminotransferase | 3-methyl-2-oxobutanoate + L-glutamate <-> L-valine zwitterion + 2-oxoglutarate | intracellular | 2.6.1.42, 2.6.1.6 | G5O_RS09370 [G5O_0887] | -

Subsystem: Pantothenate and CoA biosynthesis